output (mishakula-group/BioEMMA_article): thymine degradation
Organism: an organism or community that the file does not name
11 reactions and 6 genes.

reaction | equation | compartment | EC | gene rule | PMID
5,6-Dihydrouracil:NADP+ oxidoreductase | NADP + Hydrouracil ⇌ H+ + NADPH + Uracil | cytosol | 1.3.1.2 | BJKHBEAE_01239 or BJKHBEAE_02016 or BJKHBEAE_02348 | -
5,6-Dihydrothymine:NADP+ oxidoreductase | NADP + Dihydrothymine ⇌ H+ + NADPH + Thymine | cytosol | 1.3.1.2 | BJKHBEAE_01239 or BJKHBEAE_02016 or BJKHBEAE_02348 | -
5,6-Dihydrouracil amidohydrolase | H2O + Hydrouracil → H+ + 3-Ureidopropanoate | cytosol | 3.5.2.2 | BJKHBEAE_02335 | -
N-Carbamoyl-beta-alanine amidohydrolase | H2O + 2 H+ + 3-Ureidopropanoate → CO2 + NH3 + beta-Alanine | cytosol | 3.5.1.6 | BJKHBEAE_03795 or BJKHBEAE_03832 | -
5,6-Dihydrothymine amidohydrolase | H2O + Dihydrothymine ⇌ H+ + 3-Ureidoisobutyrate | cytosol | 3.5.2.2 | BJKHBEAE_02335 | -
3-Ureidoisobutyrate amidohydrolase | H2O + 2 H+ + 3-Ureidoisobutyrate → CO2 + NH3 + 3-Aminoisobutanoate | cytosol | 3.5.1.6 | BJKHBEAE_03795 or BJKHBEAE_03832 | -
3-Ureidoisobutyrate amidohydrolase | H2O + 2 H+ + 3-Ureidoisobutyrate → CO2 + NH3 + D-3-Amino-isobutanoate | cytosol | 3.5.1.6 | BJKHBEAE_03795 or BJKHBEAE_03832 | -
3-Ureidoisobutyrate amidohydrolase | H2O + 2 H+ + 3-Ureidoisobutyrate → CO2 + NH3 + L-3-Amino-isobutyrate | cytosol | 3.5.1.6 | BJKHBEAE_03795 or BJKHBEAE_03832 | -
5,6-dihydro-5-fluorouracil:NADP+ 5-oxidoreductase | H+ + NADPH + 5-FU ⇌ NADP + 5-Fluorodihydrouracil | cytosol | 1.3.1.2 | BJKHBEAE_01239 or BJKHBEAE_02016 or BJKHBEAE_02348 | -
5,6-dihydro-5-fluorouracil amidohydrolase | H2O + 5-Fluorodihydrouracil ⇌ H+ + 2-Fluoro-3-ureidopropionic acid | cytosol | 3.5.2.2 | BJKHBEAE_02335 | -
alpha-fluoro-beta-ureidopropionic acid amidohydrolase | H2O + 2 H+ + 2-Fluoro-3-ureidopropionic acid → CO2 + NH3 + alpha-Fluoro-beta-alanine | cytosol | 3.5.1.6 | BJKHBEAE_03795 or BJKHBEAE_03832 | -